# Cardiolipin Biosynthesis CL(a-13:0/i-16:0/i-19:0/i-22:0) (SMP0046794, PW047700)

Organism: Homo sapiens
Category: Disease

## Summary
Cardiolipin (CL) is an important component of the inner mitochondrial membrane where it constitutes about 20% of the total lipid composition. It is essential for the optimal function of numerous enzymes that are involved in mitochondrial energy metabolism. (Wikipedia) Cardiolipin biosynthesis occurs mainly in the mitochondria, but there also exists an alternative synthesis route for CDP-diacylglycerol that takes place in the endoplasmic reticulum. This second route may supplement this pathway. All membrane-localized enzymes are coloured dark green in the image. First, dihydroxyacetone phosphate (or glycerone phosphate) from glycolysis is used by the cytosolic enzyme glycerol-3-phosphate dehydrogenase [NAD(+)] to synthesize sn-glycerol 3-phosphate. Second, the mitochondrial outer membrane enzyme glycerol-3-phosphate acyltransferase esterifies an acyl-group to the sn-1 position of sn-glycerol 3-phosphate to form 1-acyl-sn-glycerol 3-phosphate (lysophosphatidic acid or LPA). Third, the enzyme 1-acyl-sn-glycerol-3-phosphate acyltransferase converts LPA into phosphatidic acid (PA or 1,2-diacyl-sn-glycerol 3-phosphate) by esterifying an acyl-group to the sn-2 position of the glycerol backbone. PA is then transferred to the inner mitochondrial membrane to continue cardiolipin synthesis. Fourth, magnesium-dependent phosphatidate cytidylyltransferase catalyzes the conversion of PA into CDP-diacylglycerol. Fifth, CDP-diacylglycerol--glycerol-3-phosphate 3-phosphatidyltransferase synthesizes phosphatidylglycerophosphate (PGP). Sixth, phosphatidylglycerophosphatase and protein-tyrosine phosphatase dephosphorylates PGP to form phosphatidylglycerol (PG). Last, cardiolipin synthase catalyzes the synthesis of cardiolipin by transferring a phosphatidyl group from a second CDP-diacylglycerol to PG. It requires a divalent metal cation cofactor. Newly synthesized cardiolipins undergo remodeling, a process carried out by the enzyme tafazzin. A mutated tafazzin gene disrupts this post-synthetic remodeling and causes Barth syndrome (BTHS), an X-linked human disease (PMID: 16973164). BTHS patients seem to lack acyl specificity and consequently, many potential cardiolipin species can exist (PMID: 16226238).

## Steps
1. NADH + Dihydroxyacetone phosphate + Hydrogen Ion => NAD + Glycerol 3-phosphate; catalyst: Glycerol-3-phosphate dehydrogenase [NAD(+)], cytoplasmic (GPD1)
2. Anteisotridecanoyl-CoA + Glycerol 3-phosphate => Coenzyme A + LPA(a-13:0/0:0); catalyst: Glycerol-3-phosphate acyltransferase 1, mitochondrial (GPAM)
3. Isohexadecanoyl-CoA + LPA(a-13:0/0:0) => Coenzyme A + PA(a-13:0/i-16:0); catalyst: 1-acyl-sn-glycerol-3-phosphate acyltransferase epsilon (AGPAT5)
4. Cytidine triphosphate + PA(a-13:0/i-16:0) => CDP-DG(a-13:0/i-16:0) + Pyrophosphate; catalyst: Phosphatidate cytidylyltransferase 2 (CDS2); EC 2.7.7.41
5. CDP-DG(a-13:0/i-16:0) + Glycerol 3-phosphate => Cytidine monophosphate + PGP(a-13:0/i-16:0); catalyst: CDP-diacylglycerol--glycerol-3-phosphate 3-phosphatidyltransferase, mitochondrial (PGS1); EC 2.7.8.5
6. Water + PGP(a-13:0/i-16:0) => Phosphate + PG(a-13:0/i-16:0); catalyst: Phosphatidylglycerophosphatase and protein-tyrosine phosphatase 1 (PTPMT1)
7. CDP-DG(i-19:0/i-22:0) + PG(a-13:0/i-16:0) => Cytidine monophosphate + CL(a-13:0/i-16:0/i-19:0/i-22:0); catalyst: Cardiolipin synthase (CRLS1)

## Linked pathways
Glycolysis via Dihydroxyacetone phosphate

## Proteins
Phosphatidate cytidylyltransferase 2 (CDS2, O95674); Cardiolipin synthase (CRLS1, Q9UJA2); CDP-diacylglycerol--glycerol-3-phosphate 3-phosphatidyltransferase, mitochondrial (PGS1, Q32NB8); Glycerol-3-phosphate acyltransferase 1, mitochondrial (GPAM, Q9HCL2); Glycerol-3-phosphate dehydrogenase [NAD(+)], cytoplasmic (GPD1, P21695); Phosphatidylglycerophosphatase and protein-tyrosine phosphatase 1 (PTPMT1, Q8WUK0); 1-acyl-sn-glycerol-3-phosphate acyltransferase epsilon (AGPAT5, Q9NUQ2)

## Metabolites
Anteisotridecanoyl-CoA; CDP-DG(a-13:0/i-16:0); CDP-DG(i-19:0/i-22:0); CL(a-13:0/i-16:0/i-19:0/i-22:0); Coenzyme A; Cytidine monophosphate; Cytidine triphosphate; Dihydroxyacetone phosphate; Glycerol 3-phosphate; Hydrogen Ion; Isohexadecanoyl-CoA; LPA(a-13:0/0:0); NAD; NADH; PA(a-13:0/i-16:0); PG(a-13:0/i-16:0); PGP(a-13:0/i-16:0); Phosphate; Pyrophosphate; Water

## References
PMID 16678169, PMID 21173190, PMID 22409430, PMID 18238778, PMID 16460752, PMID 24549054, PMID 7772607, PMID 14702039, PMID 17974005